AGORA2 Salmonella enterica subsp enterica serovar Hadar str RI 05P066: Selenoamino acid metabolism
Organism: Salmonella enterica subsp enterica serovar Hadar str RI 05P066
4 reactions and 7 genes.

1. Cystathionine Gamma-Lyase (HMR_7137), EC 4.4.1.1
   Water + selenomethionine ⇌ 2-Oxobutanoate + Methaneselenol + Ammonium  (cytosol)
   Genes: SEH_RS08790

2. Se-Adenosylselenohomocysteine Hydrolase (SEAHCYSHYD), EC 3.3.1.1
   Water + Se-Adenosylselenohomocysteine → Adenosine + Selenohomocysteine  (cytosol)
   Genes: WP_001007166.1 or WP_001351729.1

3. Selenophosphate Synthase (SELNPS), EC 2.7.9.3
   ATP + Water + Selenide → AMP + hydrogenphosphate + Selenophosphate  (cytosol)
   Genes: SEH_RS25250 or (WP_000205251.1 or WP_000434524.1)

4. selenocysteine synthase (SELCYSS), EC 2.9.1.1
   Selenophosphate + L-Seryl-tRNA(Sec) → proton + hydrogenphosphate + L-Selenocysteinyl-tRNA(Sec)  (cytosol)
   Genes: WP_000933978.1